One subsystem of AGORA2 Cutibacterium acnes ATCC 11828, a genome-scale metabolic model of Cutibacterium acnes ATCC 11828, version 2.01: 5 reactions and 5 genes.

1. 8-amino-7-oxononanoate synthase, EC 2.3.1.47
   L-alanine + H+ + Pimeloyl-CoA <=> 8-Amino-7-oxononanoate + CO2 + CoA  (cytosol)

2. adenosylmethionine-8-amino-7-oxononanoate transaminase, EC 2.6.1.62
   8-Amino-7-oxononanoate + S-Adenosyl-L-methionine <=> S-Adenosyl-4-methylthio-2-oxobutanoate + 7,8-Diaminononanoate  (cytosol)
   Genes: 1091045.3.2011.peg

3. dethiobiotin synthase, EC 6.3.3.3
   ATP + CO2 + 7,8-Diaminononanoate => ADP + Dethiobiotin + 3 H+ + phosphate  (cytosol)
   Genes: 1091045.3.2010.peg

4. Biotin synthase, EC 2.8.1.6
   S-Adenosyl-L-methionine + Dethiobiotin + Sulfur => Biotin + 5-Deoxyadenosine + H+ + L-methionine  (cytosol)
   Genes: 1091045.3.4.peg

5. biotin-carboxyl-carrier-protein:carbon-dioxide ligase (ADP-forming)
   Holocarboxylase (biotin covalent bound to Lys residue of apoC) + ATP + Bicarbonate => ADP + Carboxybiotin-carboxyl-carrier protein + H+ + phosphate  (cytosol)
   Genes: (TIIST44_RS01415 and unknown gene and TIIST44_RS01415 and unknown gene) or WP_002514702.1

Genes: 1091045.3.2011.peg, TIIST44_RS01415, WP_002514702.1, 1091045.3.4.peg, 1091045.3.2010.peg

Subsystem: Biotin metabolism